AGORA2 Actinomyces urogenitalis S6 C4: Heme synthesis
Organism: Actinomyces urogenitalis S6 C4
9 reactions and 7 genes.

- L-Glutamate 1-semialdehyde <-> 5-Amino-4-oxopentanoate in the cytosol. glutamate-1-semialdehyde aminotransferase (EC 5.4.3.8), encoded by HMPREF1626_RS04395. MetaNetX MNXR2422.
- 2 5-Amino-4-oxopentanoate -> 2 H2O + H+ + Porphobilinogen in the cytosol. Porphobilinogen Synthase (EC 4.2.1.24), encoded by HMPREF1626_RS04390. Rhea 24067; KEGG R00036; MetaNetX MNXR103095.
- H2O + 4 Porphobilinogen -> Hydroxymethylbilane + 4 Ammonium in the cytosol. Hydroxymethylbilane Synthase (EC 2.5.1.61, 4.3.1.8), encoded by HMPREF1626_RS04380. Rhea 13188; KEGG R00084; MetaNetX MNXR100658.
- Hydroxymethylbilane -> H2O + Uroporphyrinogen III in the cytosol. Uroporphyrinogen-Iii Synthase (EC 4.2.1.75), no gene assigned. KEGG R03165; MetaNetX MNXR105139.
- 4 H+ + Uroporphyrinogen III -> 4 CO2 + Coproporphyrinogen III in the cytosol. Uroporphyrinogen Decarboxylase (Uroporphyrinogen Iii) (EC 4.1.1.37), encoded by HMPREF1626_RS04370. KEGG R03197; MetaNetX MNXR105140.
- Coproporphyrinogen III + 2 H+ + O2 -> 2 CO2 + 2 H2O + Protoporphyrinogen IX in the cytosol. Coproporphyrinogen Oxidase (O2 Required) (EC 1.3.3.3), encoded by HMPREF1626_RS00385. Rhea 18260; KEGG R03220; MetaNetX MNXR96880.
- 3 O2 + 2 Protoporphyrinogen IX -> 6 H2O + 2 Protoporphyrin in the cytosol. protoporphyrin hydrolase (EC 1.3.3.4), encoded by HMPREF1626_RS04375. MetaNetX MNXR69777.
- Fe2+ + Protoporphyrin -> 2 H+ + Protoheme in the cytosol. Ferrochelatase, Cytosol, encoded by HMPREF1626_RS04360. MetaNetX MNXR70157.
- UroporphyrinogenI + 4 H+ -> 4 CO2 + Coproporphyrinogen I in the cytosol. uroporphyrinogen decarboxylase (uroporphyrinogen I) (EC 4.1.1.37), encoded by HMPREF1626_RS04370. MetaNetX MNXR5289.

Genes: HMPREF1626_RS00385, HMPREF1626_RS04360, HMPREF1626_RS04395, HMPREF1626_RS04380, HMPREF1626_RS04390, HMPREF1626_RS04375, HMPREF1626_RS04370